Pathway: Riboflavin metabolism - Pedobacter sp. WC2423
KEGG pathway pedo00740
Organism: Pedobacter sp. WC2423 (Prokaryotes > Bacteria > Bacteroidota > Pedobacter)
Projected from a reference pathway through KEGG orthologs, so not all of it need apply to this organism.
Only part of this genome's gene assignments is listed here.
Class: Metabolism > Metabolism of cofactors and vitamins

## Reactions
  2,5-Diamino-6-(5-phospho-D-ribosylamino)pyrimidin-4(3H)-one => 5-Amino-6-(5'-phosphoribosylamino)uracil. 2,5-Diamino-6-(5-phospho-D-ribosylamino)pyrimidin-4(3H)-one + H2O <=> 5-Amino-6-(5'-phosphoribosylamino)uracil + Ammonia (R03459, EC 3.5.4.26). Catalysed by diaminohydroxyphosphoribosylaminopyrimidine deaminase / 5-amino-6-(5-phosphoribosylamino)uracil reductase: ribD (AB3G38_05120).
  5-Amino-6-(5'-phosphoribosylamino)uracil => 5-Amino-6-(5'-phospho-D-ribitylamino)uracil. 5-Amino-6-(5'-phospho-D-ribitylamino)uracil + NADP+ <=> 5-Amino-6-(5'-phosphoribosylamino)uracil + NADPH + H+ (R03458, EC 1.1.1.193). Catalysed by diaminohydroxyphosphoribosylaminopyrimidine deaminase / 5-amino-6-(5-phosphoribosylamino)uracil reductase: ribD.
  D-Ribulose 5-phosphate => L-3,4-Dihydroxybutan-2-one 4-phosphate. D-Ribulose 5-phosphate <=> L-3,4-Dihydroxybutan-2-one 4-phosphate + Formate (R07281, EC 4.1.99.12). Catalysed by 3,4-dihydroxy 2-butanone 4-phosphate synthase: ribB (AB3G38_21855).
  5-Amino-6-(1-D-ribitylamino)uracil + L-3,4-Dihydroxybutan-2-one 4-phosphate => 6,7-Dimethyl-8-(D-ribityl)lumazine. 5-Amino-6-(1-D-ribitylamino)uracil + L-3,4-Dihydroxybutan-2-one 4-phosphate <=> 6,7-Dimethyl-8-(D-ribityl)lumazine + 2 H2O + Orthophosphate (R04457, EC 2.5.1.78). Catalysed by 6,7-dimethyl-8-ribityllumazine synthase: ribH (AB3G38_19245).
  Dimethylallyl diphosphate => Dimethylallyl phosphate. Dimethylallyl diphosphate + H2O <=> Dimethylallyl phosphate + Orthophosphate (R12896, EC 3.6.1.-). Catalysed by ADP-ribose diphosphatase: AB3G38_12525.
